Lightreactions in an organism or community that the file does not name (part 3 of 21)
Subsystem of Model Exported from COBRA Toolbox (emilpaulitz/PCM), a genome-scale metabolic model of an organism or community that the file does not name. It holds 796 reactions and 101 genes.

129. ATPase, EC 3.6.3.14
   Adenosine 5-diphosphate [chloroplast] + Orthophosphate [chloroplast] + 4 H+, proton [thylakoidLumen] + 0.0328775 prot_G01552 [chloroplast] + 0.032 prot_G01563 [chloroplast] + 0.0162728 prot_G01583 [chloroplast] + 0.00481268 prot_G01673 [chloroplast] + 0.0149979 prot_P56759 [chloroplast] + 0.00568091 prot_P56760 [chloroplast] -> H2O, water [chloroplast] + Adenosine 5-triphosphate [chloroplast] + 3 H+, proton [chloroplast]
   Genes: ATws_4_CG10120 and ATws_4_CG10200 and ATws_4_CG10360 and ATws_4_CG10460 and AtCg00130 and AtCg00140

130. ATPase (reversible), EC 3.6.3.14
   H2O, water [chloroplast] + Adenosine 5-triphosphate [chloroplast] + 3 H+, proton [chloroplast] + 0.0328775 prot_G01552 [chloroplast] + 0.032 prot_G01563 [chloroplast] + 0.0162728 prot_G01583 [chloroplast] + 0.00481268 prot_G01673 [chloroplast] + 0.0149979 prot_P56759 [chloroplast] + 0.00568091 prot_P56760 [chloroplast] -> Adenosine 5-diphosphate [chloroplast] + Orthophosphate [chloroplast] + 4 H+, proton [thylakoidLumen]
   Genes: ATws_4_CG10120 and ATws_4_CG10200 and ATws_4_CG10360 and ATws_4_CG10460 and AtCg00130 and AtCg00140

131. ATPase, EC 3.6.3.14
   Adenosine 5-diphosphate [chloroplast] + Orthophosphate [chloroplast] + 4 H+, proton [thylakoidLumen] + 0.0328775 prot_G01552 [chloroplast] + 0.0162728 prot_G01583 [chloroplast] + 0.00481268 prot_G01593 [chloroplast] + 0.032 prot_G01648 [chloroplast] + 0.0149979 prot_P56759 [chloroplast] + 0.00568091 prot_P56760 [chloroplast] -> H2O, water [chloroplast] + Adenosine 5-triphosphate [chloroplast] + 3 H+, proton [chloroplast]
   Genes: ATws_4_CG10120 and ATws_4_CG10200 and ATws_4_CG10350 and ATws_4_CG10470 and AtCg00130 and AtCg00140

132. ATPase (reversible), EC 3.6.3.14
   H2O, water [chloroplast] + Adenosine 5-triphosphate [chloroplast] + 3 H+, proton [chloroplast] + 0.0328775 prot_G01552 [chloroplast] + 0.0162728 prot_G01583 [chloroplast] + 0.00481268 prot_G01593 [chloroplast] + 0.032 prot_G01648 [chloroplast] + 0.0149979 prot_P56759 [chloroplast] + 0.00568091 prot_P56760 [chloroplast] -> Adenosine 5-diphosphate [chloroplast] + Orthophosphate [chloroplast] + 4 H+, proton [thylakoidLumen]
   Genes: ATws_4_CG10120 and ATws_4_CG10200 and ATws_4_CG10350 and ATws_4_CG10470 and AtCg00130 and AtCg00140

133. ATPase, EC 3.6.3.14
   Adenosine 5-diphosphate [chloroplast] + Orthophosphate [chloroplast] + 4 H+, proton [thylakoidLumen] + 0.0328775 prot_G01552 [chloroplast] + 0.00481268 prot_G01593 [chloroplast] + 0.0303305 prot_G01629 [chloroplast] + 0.0162728 prot_G01650 [chloroplast] + 0.0149979 prot_P56759 [chloroplast] + 0.00568091 prot_P56760 [chloroplast] -> H2O, water [chloroplast] + Adenosine 5-triphosphate [chloroplast] + 3 H+, proton [chloroplast]
   Genes: ATws_4_CG10120 and ATws_4_CG10130 and ATws_4_CG10350 and ATws_4_CG10540 and AtCg00130 and AtCg00140

134. ATPase (reversible), EC 3.6.3.14
   H2O, water [chloroplast] + Adenosine 5-triphosphate [chloroplast] + 3 H+, proton [chloroplast] + 0.0328775 prot_G01552 [chloroplast] + 0.00481268 prot_G01593 [chloroplast] + 0.0303305 prot_G01629 [chloroplast] + 0.0162728 prot_G01650 [chloroplast] + 0.0149979 prot_P56759 [chloroplast] + 0.00568091 prot_P56760 [chloroplast] -> Adenosine 5-diphosphate [chloroplast] + Orthophosphate [chloroplast] + 4 H+, proton [thylakoidLumen]
   Genes: ATws_4_CG10120 and ATws_4_CG10130 and ATws_4_CG10350 and ATws_4_CG10540 and AtCg00130 and AtCg00140

135. ATPase, EC 3.6.3.14
   Adenosine 5-diphosphate [chloroplast] + Orthophosphate [chloroplast] + 4 H+, proton [thylakoidLumen] + 0.0328775 prot_G01562 [chloroplast] + 0.0162728 prot_G01583 [chloroplast] + 0.0303305 prot_G01629 [chloroplast] + 0.00481268 prot_G01653 [chloroplast] + 0.0149979 prot_P56759 [chloroplast] + 0.00568091 prot_P56760 [chloroplast] -> H2O, water [chloroplast] + Adenosine 5-triphosphate [chloroplast] + 3 H+, proton [chloroplast]
   Genes: ATws_4_CG10200 and ATws_4_CG10540 and ATws_4_CG10650 and ATws_4_CG11270 and AtCg00130 and AtCg00140

136. ATPase (reversible), EC 3.6.3.14
   H2O, water [chloroplast] + Adenosine 5-triphosphate [chloroplast] + 3 H+, proton [chloroplast] + 0.0328775 prot_G01562 [chloroplast] + 0.0162728 prot_G01583 [chloroplast] + 0.0303305 prot_G01629 [chloroplast] + 0.00481268 prot_G01653 [chloroplast] + 0.0149979 prot_P56759 [chloroplast] + 0.00568091 prot_P56760 [chloroplast] -> Adenosine 5-diphosphate [chloroplast] + Orthophosphate [chloroplast] + 4 H+, proton [thylakoidLumen]
   Genes: ATws_4_CG10200 and ATws_4_CG10540 and ATws_4_CG10650 and ATws_4_CG11270 and AtCg00130 and AtCg00140

137. ATPase, EC 3.6.3.14
   Adenosine 5-diphosphate [chloroplast] + Orthophosphate [chloroplast] + 4 H+, proton [thylakoidLumen] + 0.0328775 prot_G01550 [chloroplast] + 0.0162728 prot_G01569 [chloroplast] + 0.00481268 prot_G01593 [chloroplast] + 0.0303305 prot_G01629 [chloroplast] + 0.0149979 prot_P56759 [chloroplast] + 0.00568091 prot_P56760 [chloroplast] -> H2O, water [chloroplast] + Adenosine 5-triphosphate [chloroplast] + 3 H+, proton [chloroplast]
   Genes: ATws_4_CG10050 and ATws_4_CG10190 and ATws_4_CG10350 and ATws_4_CG10540 and AtCg00130 and AtCg00140

138. ATPase (reversible), EC 3.6.3.14
   H2O, water [chloroplast] + Adenosine 5-triphosphate [chloroplast] + 3 H+, proton [chloroplast] + 0.0328775 prot_G01550 [chloroplast] + 0.0162728 prot_G01569 [chloroplast] + 0.00481268 prot_G01593 [chloroplast] + 0.0303305 prot_G01629 [chloroplast] + 0.0149979 prot_P56759 [chloroplast] + 0.00568091 prot_P56760 [chloroplast] -> Adenosine 5-diphosphate [chloroplast] + Orthophosphate [chloroplast] + 4 H+, proton [thylakoidLumen]
   Genes: ATws_4_CG10050 and ATws_4_CG10190 and ATws_4_CG10350 and ATws_4_CG10540 and AtCg00130 and AtCg00140

139. ATPase, EC 3.6.3.14
   Adenosine 5-diphosphate [chloroplast] + Orthophosphate [chloroplast] + 4 H+, proton [thylakoidLumen] + 0.0162728 prot_G01583 [chloroplast] + 0.0328775 prot_G01589 [chloroplast] + 0.00481268 prot_G01593 [chloroplast] + 0.0303305 prot_G01629 [chloroplast] + 0.0149979 prot_P56759 [chloroplast] + 0.00568091 prot_P56760 [chloroplast] -> H2O, water [chloroplast] + Adenosine 5-triphosphate [chloroplast] + 3 H+, proton [chloroplast]
   Genes: ATws_4_CG10040 and ATws_4_CG10200 and ATws_4_CG10350 and ATws_4_CG10540 and AtCg00130 and AtCg00140

140. ATPase (reversible), EC 3.6.3.14
   H2O, water [chloroplast] + Adenosine 5-triphosphate [chloroplast] + 3 H+, proton [chloroplast] + 0.0162728 prot_G01583 [chloroplast] + 0.0328775 prot_G01589 [chloroplast] + 0.00481268 prot_G01593 [chloroplast] + 0.0303305 prot_G01629 [chloroplast] + 0.0149979 prot_P56759 [chloroplast] + 0.00568091 prot_P56760 [chloroplast] -> Adenosine 5-diphosphate [chloroplast] + Orthophosphate [chloroplast] + 4 H+, proton [thylakoidLumen]
   Genes: ATws_4_CG10040 and ATws_4_CG10200 and ATws_4_CG10350 and ATws_4_CG10540 and AtCg00130 and AtCg00140

141. ATPase, EC 3.6.3.14
   Adenosine 5-diphosphate [chloroplast] + Orthophosphate [chloroplast] + 4 H+, proton [thylakoidLumen] + 0.0328775 prot_G01550 [chloroplast] + 0.032 prot_G01563 [chloroplast] + 0.0162728 prot_G01583 [chloroplast] + 0.00481268 prot_G01593 [chloroplast] + 0.0149979 prot_P56759 [chloroplast] + 0.00568091 prot_P56760 [chloroplast] -> H2O, water [chloroplast] + Adenosine 5-triphosphate [chloroplast] + 3 H+, proton [chloroplast]
   Genes: ATws_4_CG10190 and ATws_4_CG10200 and ATws_4_CG10350 and ATws_4_CG10360 and AtCg00130 and AtCg00140

142. ATPase (reversible), EC 3.6.3.14
   H2O, water [chloroplast] + Adenosine 5-triphosphate [chloroplast] + 3 H+, proton [chloroplast] + 0.0328775 prot_G01550 [chloroplast] + 0.032 prot_G01563 [chloroplast] + 0.0162728 prot_G01583 [chloroplast] + 0.00481268 prot_G01593 [chloroplast] + 0.0149979 prot_P56759 [chloroplast] + 0.00568091 prot_P56760 [chloroplast] -> Adenosine 5-diphosphate [chloroplast] + Orthophosphate [chloroplast] + 4 H+, proton [thylakoidLumen]
   Genes: ATws_4_CG10190 and ATws_4_CG10200 and ATws_4_CG10350 and ATws_4_CG10360 and AtCg00130 and AtCg00140

143. ATPase, EC 3.6.3.14
   Adenosine 5-diphosphate [chloroplast] + Orthophosphate [chloroplast] + 4 H+, proton [thylakoidLumen] + 0.0328775 prot_G01552 [chloroplast] + 0.0162728 prot_G01569 [chloroplast] + 0.032 prot_G01648 [chloroplast] + 0.00481268 prot_G01673 [chloroplast] + 0.0149979 prot_P56759 [chloroplast] + 0.00568091 prot_P56760 [chloroplast] -> H2O, water [chloroplast] + Adenosine 5-triphosphate [chloroplast] + 3 H+, proton [chloroplast]
   Genes: ATws_4_CG10050 and ATws_4_CG10120 and ATws_4_CG10460 and ATws_4_CG10470 and AtCg00130 and AtCg00140

144. ATPase (reversible), EC 3.6.3.14
   H2O, water [chloroplast] + Adenosine 5-triphosphate [chloroplast] + 3 H+, proton [chloroplast] + 0.0328775 prot_G01552 [chloroplast] + 0.0162728 prot_G01569 [chloroplast] + 0.032 prot_G01648 [chloroplast] + 0.00481268 prot_G01673 [chloroplast] + 0.0149979 prot_P56759 [chloroplast] + 0.00568091 prot_P56760 [chloroplast] -> Adenosine 5-diphosphate [chloroplast] + Orthophosphate [chloroplast] + 4 H+, proton [thylakoidLumen]
   Genes: ATws_4_CG10050 and ATws_4_CG10120 and ATws_4_CG10460 and ATws_4_CG10470 and AtCg00130 and AtCg00140

145. ATPase, EC 3.6.3.14
   Adenosine 5-diphosphate [chloroplast] + Orthophosphate [chloroplast] + 4 H+, proton [thylakoidLumen] + 0.0328775 prot_G01589 [chloroplast] + 0.032 prot_G01648 [chloroplast] + 0.0162728 prot_G01650 [chloroplast] + 0.00481268 prot_G01673 [chloroplast] + 0.0149979 prot_P56759 [chloroplast] + 0.00568091 prot_P56760 [chloroplast] -> H2O, water [chloroplast] + Adenosine 5-triphosphate [chloroplast] + 3 H+, proton [chloroplast]
   Genes: ATws_4_CG10040 and ATws_4_CG10130 and ATws_4_CG10460 and ATws_4_CG10470 and AtCg00130 and AtCg00140

146. ATPase (reversible), EC 3.6.3.14
   H2O, water [chloroplast] + Adenosine 5-triphosphate [chloroplast] + 3 H+, proton [chloroplast] + 0.0328775 prot_G01589 [chloroplast] + 0.032 prot_G01648 [chloroplast] + 0.0162728 prot_G01650 [chloroplast] + 0.00481268 prot_G01673 [chloroplast] + 0.0149979 prot_P56759 [chloroplast] + 0.00568091 prot_P56760 [chloroplast] -> Adenosine 5-diphosphate [chloroplast] + Orthophosphate [chloroplast] + 4 H+, proton [thylakoidLumen]
   Genes: ATws_4_CG10040 and ATws_4_CG10130 and ATws_4_CG10460 and ATws_4_CG10470 and AtCg00130 and AtCg00140

147. ATPase, EC 3.6.3.14
   Adenosine 5-diphosphate [chloroplast] + Orthophosphate [chloroplast] + 4 H+, proton [thylakoidLumen] + 0.032 prot_G01563 [chloroplast] + 0.0162728 prot_G01569 [chloroplast] + 0.0328775 prot_G01589 [chloroplast] + 0.00481268 prot_G01653 [chloroplast] + 0.0149979 prot_P56759 [chloroplast] + 0.00568091 prot_P56760 [chloroplast] -> H2O, water [chloroplast] + Adenosine 5-triphosphate [chloroplast] + 3 H+, proton [chloroplast]
   Genes: ATws_4_CG10040 and ATws_4_CG10050 and ATws_4_CG10360 and ATws_4_CG10650 and AtCg00130 and AtCg00140

148. ATPase (reversible), EC 3.6.3.14
   H2O, water [chloroplast] + Adenosine 5-triphosphate [chloroplast] + 3 H+, proton [chloroplast] + 0.032 prot_G01563 [chloroplast] + 0.0162728 prot_G01569 [chloroplast] + 0.0328775 prot_G01589 [chloroplast] + 0.00481268 prot_G01653 [chloroplast] + 0.0149979 prot_P56759 [chloroplast] + 0.00568091 prot_P56760 [chloroplast] -> Adenosine 5-diphosphate [chloroplast] + Orthophosphate [chloroplast] + 4 H+, proton [thylakoidLumen]
   Genes: ATws_4_CG10040 and ATws_4_CG10050 and ATws_4_CG10360 and ATws_4_CG10650 and AtCg00130 and AtCg00140

149. ATPase, EC 3.6.3.14
   Adenosine 5-diphosphate [chloroplast] + Orthophosphate [chloroplast] + 4 H+, proton [thylakoidLumen] + 0.0162728 prot_G01569 [chloroplast] + 0.0328775 prot_G01589 [chloroplast] + 0.00481268 prot_G01593 [chloroplast] + 0.032 prot_G01613 [chloroplast] + 0.0149979 prot_P56759 [chloroplast] + 0.00568091 prot_P56760 [chloroplast] -> H2O, water [chloroplast] + Adenosine 5-triphosphate [chloroplast] + 3 H+, proton [chloroplast]
   Genes: ATws_4_CG10040 and ATws_4_CG10050 and ATws_4_CG10350 and ATws_4_CG10660 and AtCg00130 and AtCg00140

150. ATPase (reversible), EC 3.6.3.14
   H2O, water [chloroplast] + Adenosine 5-triphosphate [chloroplast] + 3 H+, proton [chloroplast] + 0.0162728 prot_G01569 [chloroplast] + 0.0328775 prot_G01589 [chloroplast] + 0.00481268 prot_G01593 [chloroplast] + 0.032 prot_G01613 [chloroplast] + 0.0149979 prot_P56759 [chloroplast] + 0.00568091 prot_P56760 [chloroplast] -> Adenosine 5-diphosphate [chloroplast] + Orthophosphate [chloroplast] + 4 H+, proton [thylakoidLumen]
   Genes: ATws_4_CG10040 and ATws_4_CG10050 and ATws_4_CG10350 and ATws_4_CG10660 and AtCg00130 and AtCg00140

151. ATPase, EC 3.6.3.14
   Adenosine 5-diphosphate [chloroplast] + Orthophosphate [chloroplast] + 4 H+, proton [thylakoidLumen] + 0.0162728 prot_G01569 [chloroplast] + 0.0328775 prot_G01589 [chloroplast] + 0.0303305 prot_G01629 [chloroplast] + 0.00481268 prot_G01673 [chloroplast] + 0.0149979 prot_P56759 [chloroplast] + 0.00568091 prot_P56760 [chloroplast] -> H2O, water [chloroplast] + Adenosine 5-triphosphate [chloroplast] + 3 H+, proton [chloroplast]
   Genes: ATws_4_CG10040 and ATws_4_CG10050 and ATws_4_CG10460 and ATws_4_CG10540 and AtCg00130 and AtCg00140

152. ATPase (reversible), EC 3.6.3.14
   H2O, water [chloroplast] + Adenosine 5-triphosphate [chloroplast] + 3 H+, proton [chloroplast] + 0.0162728 prot_G01569 [chloroplast] + 0.0328775 prot_G01589 [chloroplast] + 0.0303305 prot_G01629 [chloroplast] + 0.00481268 prot_G01673 [chloroplast] + 0.0149979 prot_P56759 [chloroplast] + 0.00568091 prot_P56760 [chloroplast] -> Adenosine 5-diphosphate [chloroplast] + Orthophosphate [chloroplast] + 4 H+, proton [thylakoidLumen]
   Genes: ATws_4_CG10040 and ATws_4_CG10050 and ATws_4_CG10460 and ATws_4_CG10540 and AtCg00130 and AtCg00140

153. ATPase, EC 3.6.3.14
   Adenosine 5-diphosphate [chloroplast] + Orthophosphate [chloroplast] + 4 H+, proton [thylakoidLumen] + 0.0328775 prot_G01552 [chloroplast] + 0.032 prot_G01563 [chloroplast] + 0.0162728 prot_G01650 [chloroplast] + 0.00481268 prot_G01673 [chloroplast] + 0.0149979 prot_P56759 [chloroplast] + 0.00568091 prot_P56760 [chloroplast] -> H2O, water [chloroplast] + Adenosine 5-triphosphate [chloroplast] + 3 H+, proton [chloroplast]
   Genes: ATws_4_CG10120 and ATws_4_CG10130 and ATws_4_CG10360 and ATws_4_CG10460 and AtCg00130 and AtCg00140

154. ATPase (reversible), EC 3.6.3.14
   H2O, water [chloroplast] + Adenosine 5-triphosphate [chloroplast] + 3 H+, proton [chloroplast] + 0.0328775 prot_G01552 [chloroplast] + 0.032 prot_G01563 [chloroplast] + 0.0162728 prot_G01650 [chloroplast] + 0.00481268 prot_G01673 [chloroplast] + 0.0149979 prot_P56759 [chloroplast] + 0.00568091 prot_P56760 [chloroplast] -> Adenosine 5-diphosphate [chloroplast] + Orthophosphate [chloroplast] + 4 H+, proton [thylakoidLumen]
   Genes: ATws_4_CG10120 and ATws_4_CG10130 and ATws_4_CG10360 and ATws_4_CG10460 and AtCg00130 and AtCg00140

155. ATPase, EC 3.6.3.14
   Adenosine 5-diphosphate [chloroplast] + Orthophosphate [chloroplast] + 4 H+, proton [thylakoidLumen] + 0.0328775 prot_G01552 [chloroplast] + 0.00481268 prot_G01593 [chloroplast] + 0.032 prot_G01648 [chloroplast] + 0.0162728 prot_G01650 [chloroplast] + 0.0149979 prot_P56759 [chloroplast] + 0.00568091 prot_P56760 [chloroplast] -> H2O, water [chloroplast] + Adenosine 5-triphosphate [chloroplast] + 3 H+, proton [chloroplast]
   Genes: ATws_4_CG10120 and ATws_4_CG10130 and ATws_4_CG10350 and ATws_4_CG10470 and AtCg00130 and AtCg00140

156. ATPase (reversible), EC 3.6.3.14
   H2O, water [chloroplast] + Adenosine 5-triphosphate [chloroplast] + 3 H+, proton [chloroplast] + 0.0328775 prot_G01552 [chloroplast] + 0.00481268 prot_G01593 [chloroplast] + 0.032 prot_G01648 [chloroplast] + 0.0162728 prot_G01650 [chloroplast] + 0.0149979 prot_P56759 [chloroplast] + 0.00568091 prot_P56760 [chloroplast] -> Adenosine 5-diphosphate [chloroplast] + Orthophosphate [chloroplast] + 4 H+, proton [thylakoidLumen]
   Genes: ATws_4_CG10120 and ATws_4_CG10130 and ATws_4_CG10350 and ATws_4_CG10470 and AtCg00130 and AtCg00140

157. ATPase, EC 3.6.3.14
   Adenosine 5-diphosphate [chloroplast] + Orthophosphate [chloroplast] + 4 H+, proton [thylakoidLumen] + 0.0328775 prot_G01550 [chloroplast] + 0.0303305 prot_G01629 [chloroplast] + 0.0162728 prot_G01647 [chloroplast] + 0.00481268 prot_G01653 [chloroplast] + 0.0149979 prot_P56759 [chloroplast] + 0.00568091 prot_P56760 [chloroplast] -> H2O, water [chloroplast] + Adenosine 5-triphosphate [chloroplast] + 3 H+, proton [chloroplast]
   Genes: ATws_4_CG10190 and ATws_4_CG10540 and ATws_4_CG10650 and ATws_4_CG11280 and AtCg00130 and AtCg00140

158. ATPase (reversible), EC 3.6.3.14
   H2O, water [chloroplast] + Adenosine 5-triphosphate [chloroplast] + 3 H+, proton [chloroplast] + 0.0328775 prot_G01550 [chloroplast] + 0.0303305 prot_G01629 [chloroplast] + 0.0162728 prot_G01647 [chloroplast] + 0.00481268 prot_G01653 [chloroplast] + 0.0149979 prot_P56759 [chloroplast] + 0.00568091 prot_P56760 [chloroplast] -> Adenosine 5-diphosphate [chloroplast] + Orthophosphate [chloroplast] + 4 H+, proton [thylakoidLumen]
   Genes: ATws_4_CG10190 and ATws_4_CG10540 and ATws_4_CG10650 and ATws_4_CG11280 and AtCg00130 and AtCg00140

159. ATPase, EC 3.6.3.14
   Adenosine 5-diphosphate [chloroplast] + Orthophosphate [chloroplast] + 4 H+, proton [thylakoidLumen] + 0.0328775 prot_G01550 [chloroplast] + 0.032 prot_G01563 [chloroplast] + 0.0162728 prot_G01569 [chloroplast] + 0.00481268 prot_G01673 [chloroplast] + 0.0149979 prot_P56759 [chloroplast] + 0.00568091 prot_P56760 [chloroplast] -> H2O, water [chloroplast] + Adenosine 5-triphosphate [chloroplast] + 3 H+, proton [chloroplast]
   Genes: ATws_4_CG10050 and ATws_4_CG10190 and ATws_4_CG10360 and ATws_4_CG10460 and AtCg00130 and AtCg00140

160. ATPase (reversible), EC 3.6.3.14
   H2O, water [chloroplast] + Adenosine 5-triphosphate [chloroplast] + 3 H+, proton [chloroplast] + 0.0328775 prot_G01550 [chloroplast] + 0.032 prot_G01563 [chloroplast] + 0.0162728 prot_G01569 [chloroplast] + 0.00481268 prot_G01673 [chloroplast] + 0.0149979 prot_P56759 [chloroplast] + 0.00568091 prot_P56760 [chloroplast] -> Adenosine 5-diphosphate [chloroplast] + Orthophosphate [chloroplast] + 4 H+, proton [thylakoidLumen]
   Genes: ATws_4_CG10050 and ATws_4_CG10190 and ATws_4_CG10360 and ATws_4_CG10460 and AtCg00130 and AtCg00140

161. ATPase, EC 3.6.3.14
   Adenosine 5-diphosphate [chloroplast] + Orthophosphate [chloroplast] + 4 H+, proton [thylakoidLumen] + 0.0328775 prot_G01550 [chloroplast] + 0.0162728 prot_G01569 [chloroplast] + 0.00481268 prot_G01593 [chloroplast] + 0.032 prot_G01648 [chloroplast] + 0.0149979 prot_P56759 [chloroplast] + 0.00568091 prot_P56760 [chloroplast] -> H2O, water [chloroplast] + Adenosine 5-triphosphate [chloroplast] + 3 H+, proton [chloroplast]
   Genes: ATws_4_CG10050 and ATws_4_CG10190 and ATws_4_CG10350 and ATws_4_CG10470 and AtCg00130 and AtCg00140

162. ATPase (reversible), EC 3.6.3.14
   H2O, water [chloroplast] + Adenosine 5-triphosphate [chloroplast] + 3 H+, proton [chloroplast] + 0.0328775 prot_G01550 [chloroplast] + 0.0162728 prot_G01569 [chloroplast] + 0.00481268 prot_G01593 [chloroplast] + 0.032 prot_G01648 [chloroplast] + 0.0149979 prot_P56759 [chloroplast] + 0.00568091 prot_P56760 [chloroplast] -> Adenosine 5-diphosphate [chloroplast] + Orthophosphate [chloroplast] + 4 H+, proton [thylakoidLumen]
   Genes: ATws_4_CG10050 and ATws_4_CG10190 and ATws_4_CG10350 and ATws_4_CG10470 and AtCg00130 and AtCg00140

163. ATPase, EC 3.6.3.14
   Adenosine 5-diphosphate [chloroplast] + Orthophosphate [chloroplast] + 4 H+, proton [thylakoidLumen] + 0.0328775 prot_G01552 [chloroplast] + 0.0162728 prot_G01569 [chloroplast] + 0.00481268 prot_G01593 [chloroplast] + 0.0303305 prot_G01629 [chloroplast] + 0.0149979 prot_P56759 [chloroplast] + 0.00568091 prot_P56760 [chloroplast] -> H2O, water [chloroplast] + Adenosine 5-triphosphate [chloroplast] + 3 H+, proton [chloroplast]
   Genes: ATws_4_CG10050 and ATws_4_CG10120 and ATws_4_CG10350 and ATws_4_CG10540 and AtCg00130 and AtCg00140

164. ATPase (reversible), EC 3.6.3.14
   H2O, water [chloroplast] + Adenosine 5-triphosphate [chloroplast] + 3 H+, proton [chloroplast] + 0.0328775 prot_G01552 [chloroplast] + 0.0162728 prot_G01569 [chloroplast] + 0.00481268 prot_G01593 [chloroplast] + 0.0303305 prot_G01629 [chloroplast] + 0.0149979 prot_P56759 [chloroplast] + 0.00568091 prot_P56760 [chloroplast] -> Adenosine 5-diphosphate [chloroplast] + Orthophosphate [chloroplast] + 4 H+, proton [thylakoidLumen]
   Genes: ATws_4_CG10050 and ATws_4_CG10120 and ATws_4_CG10350 and ATws_4_CG10540 and AtCg00130 and AtCg00140

165. ATPase, EC 3.6.3.14
   Adenosine 5-diphosphate [chloroplast] + Orthophosphate [chloroplast] + 4 H+, proton [thylakoidLumen] + 0.032 prot_G01563 [chloroplast] + 0.0162728 prot_G01583 [chloroplast] + 0.0328775 prot_G01589 [chloroplast] + 0.00481268 prot_G01673 [chloroplast] + 0.0149979 prot_P56759 [chloroplast] + 0.00568091 prot_P56760 [chloroplast] -> H2O, water [chloroplast] + Adenosine 5-triphosphate [chloroplast] + 3 H+, proton [chloroplast]
   Genes: ATws_4_CG10040 and ATws_4_CG10200 and ATws_4_CG10360 and ATws_4_CG10460 and AtCg00130 and AtCg00140

166. ATPase (reversible), EC 3.6.3.14
   H2O, water [chloroplast] + Adenosine 5-triphosphate [chloroplast] + 3 H+, proton [chloroplast] + 0.032 prot_G01563 [chloroplast] + 0.0162728 prot_G01583 [chloroplast] + 0.0328775 prot_G01589 [chloroplast] + 0.00481268 prot_G01673 [chloroplast] + 0.0149979 prot_P56759 [chloroplast] + 0.00568091 prot_P56760 [chloroplast] -> Adenosine 5-diphosphate [chloroplast] + Orthophosphate [chloroplast] + 4 H+, proton [thylakoidLumen]
   Genes: ATws_4_CG10040 and ATws_4_CG10200 and ATws_4_CG10360 and ATws_4_CG10460 and AtCg00130 and AtCg00140

167. ATPase, EC 3.6.3.14
   Adenosine 5-diphosphate [chloroplast] + Orthophosphate [chloroplast] + 4 H+, proton [thylakoidLumen] + 0.0162728 prot_G01583 [chloroplast] + 0.0328775 prot_G01589 [chloroplast] + 0.00481268 prot_G01593 [chloroplast] + 0.032 prot_G01648 [chloroplast] + 0.0149979 prot_P56759 [chloroplast] + 0.00568091 prot_P56760 [chloroplast] -> H2O, water [chloroplast] + Adenosine 5-triphosphate [chloroplast] + 3 H+, proton [chloroplast]
   Genes: ATws_4_CG10040 and ATws_4_CG10200 and ATws_4_CG10350 and ATws_4_CG10470 and AtCg00130 and AtCg00140

168. ATPase (reversible), EC 3.6.3.14
   H2O, water [chloroplast] + Adenosine 5-triphosphate [chloroplast] + 3 H+, proton [chloroplast] + 0.0162728 prot_G01583 [chloroplast] + 0.0328775 prot_G01589 [chloroplast] + 0.00481268 prot_G01593 [chloroplast] + 0.032 prot_G01648 [chloroplast] + 0.0149979 prot_P56759 [chloroplast] + 0.00568091 prot_P56760 [chloroplast] -> Adenosine 5-diphosphate [chloroplast] + Orthophosphate [chloroplast] + 4 H+, proton [thylakoidLumen]
   Genes: ATws_4_CG10040 and ATws_4_CG10200 and ATws_4_CG10350 and ATws_4_CG10470 and AtCg00130 and AtCg00140

169. ATPase, EC 3.6.3.14
   Adenosine 5-diphosphate [chloroplast] + Orthophosphate [chloroplast] + 4 H+, proton [thylakoidLumen] + 0.0328775 prot_G01589 [chloroplast] + 0.00481268 prot_G01593 [chloroplast] + 0.0303305 prot_G01629 [chloroplast] + 0.0162728 prot_G01650 [chloroplast] + 0.0149979 prot_P56759 [chloroplast] + 0.00568091 prot_P56760 [chloroplast] -> H2O, water [chloroplast] + Adenosine 5-triphosphate [chloroplast] + 3 H+, proton [chloroplast]
   Genes: ATws_4_CG10040 and ATws_4_CG10130 and ATws_4_CG10350 and ATws_4_CG10540 and AtCg00130 and AtCg00140

170. ATPase (reversible), EC 3.6.3.14
   H2O, water [chloroplast] + Adenosine 5-triphosphate [chloroplast] + 3 H+, proton [chloroplast] + 0.0328775 prot_G01589 [chloroplast] + 0.00481268 prot_G01593 [chloroplast] + 0.0303305 prot_G01629 [chloroplast] + 0.0162728 prot_G01650 [chloroplast] + 0.0149979 prot_P56759 [chloroplast] + 0.00568091 prot_P56760 [chloroplast] -> Adenosine 5-diphosphate [chloroplast] + Orthophosphate [chloroplast] + 4 H+, proton [thylakoidLumen]
   Genes: ATws_4_CG10040 and ATws_4_CG10130 and ATws_4_CG10350 and ATws_4_CG10540 and AtCg00130 and AtCg00140

171. ATPase, EC 3.6.3.14
   Adenosine 5-diphosphate [chloroplast] + Orthophosphate [chloroplast] + 4 H+, proton [thylakoidLumen] + 0.0328775 prot_G01550 [chloroplast] + 0.032 prot_G01563 [chloroplast] + 0.00481268 prot_G01593 [chloroplast] + 0.0162728 prot_G01650 [chloroplast] + 0.0149979 prot_P56759 [chloroplast] + 0.00568091 prot_P56760 [chloroplast] -> H2O, water [chloroplast] + Adenosine 5-triphosphate [chloroplast] + 3 H+, proton [chloroplast]
   Genes: ATws_4_CG10130 and ATws_4_CG10190 and ATws_4_CG10350 and ATws_4_CG10360 and AtCg00130 and AtCg00140

172. ATPase (reversible), EC 3.6.3.14
   H2O, water [chloroplast] + Adenosine 5-triphosphate [chloroplast] + 3 H+, proton [chloroplast] + 0.0328775 prot_G01550 [chloroplast] + 0.032 prot_G01563 [chloroplast] + 0.00481268 prot_G01593 [chloroplast] + 0.0162728 prot_G01650 [chloroplast] + 0.0149979 prot_P56759 [chloroplast] + 0.00568091 prot_P56760 [chloroplast] -> Adenosine 5-diphosphate [chloroplast] + Orthophosphate [chloroplast] + 4 H+, proton [thylakoidLumen]
   Genes: ATws_4_CG10130 and ATws_4_CG10190 and ATws_4_CG10350 and ATws_4_CG10360 and AtCg00130 and AtCg00140

173. ATPase, EC 3.6.3.14
   Adenosine 5-diphosphate [chloroplast] + Orthophosphate [chloroplast] + 4 H+, proton [thylakoidLumen] + 0.0328775 prot_G01552 [chloroplast] + 0.032 prot_G01563 [chloroplast] + 0.0162728 prot_G01583 [chloroplast] + 0.00481268 prot_G01593 [chloroplast] + 0.0149979 prot_P56759 [chloroplast] + 0.00568091 prot_P56760 [chloroplast] -> H2O, water [chloroplast] + Adenosine 5-triphosphate [chloroplast] + 3 H+, proton [chloroplast]
   Genes: ATws_4_CG10120 and ATws_4_CG10200 and ATws_4_CG10350 and ATws_4_CG10360 and AtCg00130 and AtCg00140

174. ATPase (reversible), EC 3.6.3.14
   H2O, water [chloroplast] + Adenosine 5-triphosphate [chloroplast] + 3 H+, proton [chloroplast] + 0.0328775 prot_G01552 [chloroplast] + 0.032 prot_G01563 [chloroplast] + 0.0162728 prot_G01583 [chloroplast] + 0.00481268 prot_G01593 [chloroplast] + 0.0149979 prot_P56759 [chloroplast] + 0.00568091 prot_P56760 [chloroplast] -> Adenosine 5-diphosphate [chloroplast] + Orthophosphate [chloroplast] + 4 H+, proton [thylakoidLumen]
   Genes: ATws_4_CG10120 and ATws_4_CG10200 and ATws_4_CG10350 and ATws_4_CG10360 and AtCg00130 and AtCg00140

175. ATPase, EC 3.6.3.14
   Adenosine 5-diphosphate [chloroplast] + Orthophosphate [chloroplast] + 4 H+, proton [thylakoidLumen] + 0.0162728 prot_G01569 [chloroplast] + 0.0328775 prot_G01589 [chloroplast] + 0.032 prot_G01648 [chloroplast] + 0.00481268 prot_G01673 [chloroplast] + 0.0149979 prot_P56759 [chloroplast] + 0.00568091 prot_P56760 [chloroplast] -> H2O, water [chloroplast] + Adenosine 5-triphosphate [chloroplast] + 3 H+, proton [chloroplast]
   Genes: ATws_4_CG10040 and ATws_4_CG10050 and ATws_4_CG10460 and ATws_4_CG10470 and AtCg00130 and AtCg00140

176. ATPase (reversible), EC 3.6.3.14
   H2O, water [chloroplast] + Adenosine 5-triphosphate [chloroplast] + 3 H+, proton [chloroplast] + 0.0162728 prot_G01569 [chloroplast] + 0.0328775 prot_G01589 [chloroplast] + 0.032 prot_G01648 [chloroplast] + 0.00481268 prot_G01673 [chloroplast] + 0.0149979 prot_P56759 [chloroplast] + 0.00568091 prot_P56760 [chloroplast] -> Adenosine 5-diphosphate [chloroplast] + Orthophosphate [chloroplast] + 4 H+, proton [thylakoidLumen]
   Genes: ATws_4_CG10040 and ATws_4_CG10050 and ATws_4_CG10460 and ATws_4_CG10470 and AtCg00130 and AtCg00140

177. ATPase, EC 3.6.3.14
   Adenosine 5-diphosphate [chloroplast] + Orthophosphate [chloroplast] + 4 H+, proton [thylakoidLumen] + 0.0328775 prot_G01552 [chloroplast] + 0.032 prot_G01563 [chloroplast] + 0.0162728 prot_G01569 [chloroplast] + 0.00481268 prot_G01673 [chloroplast] + 0.0149979 prot_P56759 [chloroplast] + 0.00568091 prot_P56760 [chloroplast] -> H2O, water [chloroplast] + Adenosine 5-triphosphate [chloroplast] + 3 H+, proton [chloroplast]
   Genes: ATws_4_CG10050 and ATws_4_CG10120 and ATws_4_CG10360 and ATws_4_CG10460 and AtCg00130 and AtCg00140

178. ATPase (reversible), EC 3.6.3.14
   H2O, water [chloroplast] + Adenosine 5-triphosphate [chloroplast] + 3 H+, proton [chloroplast] + 0.0328775 prot_G01552 [chloroplast] + 0.032 prot_G01563 [chloroplast] + 0.0162728 prot_G01569 [chloroplast] + 0.00481268 prot_G01673 [chloroplast] + 0.0149979 prot_P56759 [chloroplast] + 0.00568091 prot_P56760 [chloroplast] -> Adenosine 5-diphosphate [chloroplast] + Orthophosphate [chloroplast] + 4 H+, proton [thylakoidLumen]
   Genes: ATws_4_CG10050 and ATws_4_CG10120 and ATws_4_CG10360 and ATws_4_CG10460 and AtCg00130 and AtCg00140

179. ATPase, EC 3.6.3.14
   Adenosine 5-diphosphate [chloroplast] + Orthophosphate [chloroplast] + 4 H+, proton [thylakoidLumen] + 0.0328775 prot_G01562 [chloroplast] + 0.0162728 prot_G01569 [chloroplast] + 0.032 prot_G01613 [chloroplast] + 0.00481268 prot_G01653 [chloroplast] + 0.0149979 prot_P56759 [chloroplast] + 0.00568091 prot_P56760 [chloroplast] -> H2O, water [chloroplast] + Adenosine 5-triphosphate [chloroplast] + 3 H+, proton [chloroplast]
   Genes: ATws_4_CG10050 and ATws_4_CG10650 and ATws_4_CG10660 and ATws_4_CG11270 and AtCg00130 and AtCg00140

180. ATPase (reversible), EC 3.6.3.14
   H2O, water [chloroplast] + Adenosine 5-triphosphate [chloroplast] + 3 H+, proton [chloroplast] + 0.0328775 prot_G01562 [chloroplast] + 0.0162728 prot_G01569 [chloroplast] + 0.032 prot_G01613 [chloroplast] + 0.00481268 prot_G01653 [chloroplast] + 0.0149979 prot_P56759 [chloroplast] + 0.00568091 prot_P56760 [chloroplast] -> Adenosine 5-diphosphate [chloroplast] + Orthophosphate [chloroplast] + 4 H+, proton [thylakoidLumen]
   Genes: ATws_4_CG10050 and ATws_4_CG10650 and ATws_4_CG10660 and ATws_4_CG11270 and AtCg00130 and AtCg00140

181. ATPase, EC 3.6.3.14
   Adenosine 5-diphosphate [chloroplast] + Orthophosphate [chloroplast] + 4 H+, proton [thylakoidLumen] + 0.0328775 prot_G01552 [chloroplast] + 0.0162728 prot_G01569 [chloroplast] + 0.00481268 prot_G01593 [chloroplast] + 0.032 prot_G01648 [chloroplast] + 0.0149979 prot_P56759 [chloroplast] + 0.00568091 prot_P56760 [chloroplast] -> H2O, water [chloroplast] + Adenosine 5-triphosphate [chloroplast] + 3 H+, proton [chloroplast]
   Genes: ATws_4_CG10050 and ATws_4_CG10120 and ATws_4_CG10350 and ATws_4_CG10470 and AtCg00130 and AtCg00140

182. ATPase (reversible), EC 3.6.3.14
   H2O, water [chloroplast] + Adenosine 5-triphosphate [chloroplast] + 3 H+, proton [chloroplast] + 0.0328775 prot_G01552 [chloroplast] + 0.0162728 prot_G01569 [chloroplast] + 0.00481268 prot_G01593 [chloroplast] + 0.032 prot_G01648 [chloroplast] + 0.0149979 prot_P56759 [chloroplast] + 0.00568091 prot_P56760 [chloroplast] -> Adenosine 5-diphosphate [chloroplast] + Orthophosphate [chloroplast] + 4 H+, proton [thylakoidLumen]
   Genes: ATws_4_CG10050 and ATws_4_CG10120 and ATws_4_CG10350 and ATws_4_CG10470 and AtCg00130 and AtCg00140

183. ATPase, EC 3.6.3.14
   Adenosine 5-diphosphate [chloroplast] + Orthophosphate [chloroplast] + 4 H+, proton [thylakoidLumen] + 0.032 prot_G01563 [chloroplast] + 0.0328775 prot_G01589 [chloroplast] + 0.0162728 prot_G01650 [chloroplast] + 0.00481268 prot_G01673 [chloroplast] + 0.0149979 prot_P56759 [chloroplast] + 0.00568091 prot_P56760 [chloroplast] -> H2O, water [chloroplast] + Adenosine 5-triphosphate [chloroplast] + 3 H+, proton [chloroplast]
   Genes: ATws_4_CG10040 and ATws_4_CG10130 and ATws_4_CG10360 and ATws_4_CG10460 and AtCg00130 and AtCg00140

184. ATPase (reversible), EC 3.6.3.14
   H2O, water [chloroplast] + Adenosine 5-triphosphate [chloroplast] + 3 H+, proton [chloroplast] + 0.032 prot_G01563 [chloroplast] + 0.0328775 prot_G01589 [chloroplast] + 0.0162728 prot_G01650 [chloroplast] + 0.00481268 prot_G01673 [chloroplast] + 0.0149979 prot_P56759 [chloroplast] + 0.00568091 prot_P56760 [chloroplast] -> Adenosine 5-diphosphate [chloroplast] + Orthophosphate [chloroplast] + 4 H+, proton [thylakoidLumen]
   Genes: ATws_4_CG10040 and ATws_4_CG10130 and ATws_4_CG10360 and ATws_4_CG10460 and AtCg00130 and AtCg00140

185. ATPase, EC 3.6.3.14
   Adenosine 5-diphosphate [chloroplast] + Orthophosphate [chloroplast] + 4 H+, proton [thylakoidLumen] + 0.0328775 prot_G01589 [chloroplast] + 0.00481268 prot_G01593 [chloroplast] + 0.032 prot_G01648 [chloroplast] + 0.0162728 prot_G01650 [chloroplast] + 0.0149979 prot_P56759 [chloroplast] + 0.00568091 prot_P56760 [chloroplast] -> H2O, water [chloroplast] + Adenosine 5-triphosphate [chloroplast] + 3 H+, proton [chloroplast]
   Genes: ATws_4_CG10040 and ATws_4_CG10130 and ATws_4_CG10350 and ATws_4_CG10470 and AtCg00130 and AtCg00140

186. ATPase (reversible), EC 3.6.3.14
   H2O, water [chloroplast] + Adenosine 5-triphosphate [chloroplast] + 3 H+, proton [chloroplast] + 0.0328775 prot_G01589 [chloroplast] + 0.00481268 prot_G01593 [chloroplast] + 0.032 prot_G01648 [chloroplast] + 0.0162728 prot_G01650 [chloroplast] + 0.0149979 prot_P56759 [chloroplast] + 0.00568091 prot_P56760 [chloroplast] -> Adenosine 5-diphosphate [chloroplast] + Orthophosphate [chloroplast] + 4 H+, proton [thylakoidLumen]
   Genes: ATws_4_CG10040 and ATws_4_CG10130 and ATws_4_CG10350 and ATws_4_CG10470 and AtCg00130 and AtCg00140

187. ATPase, EC 3.6.3.14
   Adenosine 5-diphosphate [chloroplast] + Orthophosphate [chloroplast] + 4 H+, proton [thylakoidLumen] + 0.0162728 prot_G01569 [chloroplast] + 0.0328775 prot_G01589 [chloroplast] + 0.00481268 prot_G01593 [chloroplast] + 0.0303305 prot_G01629 [chloroplast] + 0.0149979 prot_P56759 [chloroplast] + 0.00568091 prot_P56760 [chloroplast] -> H2O, water [chloroplast] + Adenosine 5-triphosphate [chloroplast] + 3 H+, proton [chloroplast]
   Genes: ATws_4_CG10040 and ATws_4_CG10050 and ATws_4_CG10350 and ATws_4_CG10540 and AtCg00130 and AtCg00140

188. ATPase (reversible), EC 3.6.3.14
   H2O, water [chloroplast] + Adenosine 5-triphosphate [chloroplast] + 3 H+, proton [chloroplast] + 0.0162728 prot_G01569 [chloroplast] + 0.0328775 prot_G01589 [chloroplast] + 0.00481268 prot_G01593 [chloroplast] + 0.0303305 prot_G01629 [chloroplast] + 0.0149979 prot_P56759 [chloroplast] + 0.00568091 prot_P56760 [chloroplast] -> Adenosine 5-diphosphate [chloroplast] + Orthophosphate [chloroplast] + 4 H+, proton [thylakoidLumen]
   Genes: ATws_4_CG10040 and ATws_4_CG10050 and ATws_4_CG10350 and ATws_4_CG10540 and AtCg00130 and AtCg00140

189. ATPase, EC 3.6.3.14
   Adenosine 5-diphosphate [chloroplast] + Orthophosphate [chloroplast] + 4 H+, proton [thylakoidLumen] + 0.0328775 prot_G01552 [chloroplast] + 0.032 prot_G01563 [chloroplast] + 0.00481268 prot_G01593 [chloroplast] + 0.0162728 prot_G01650 [chloroplast] + 0.0149979 prot_P56759 [chloroplast] + 0.00568091 prot_P56760 [chloroplast] -> H2O, water [chloroplast] + Adenosine 5-triphosphate [chloroplast] + 3 H+, proton [chloroplast]
   Genes: ATws_4_CG10120 and ATws_4_CG10130 and ATws_4_CG10350 and ATws_4_CG10360 and AtCg00130 and AtCg00140

190. ATPase (reversible), EC 3.6.3.14
   H2O, water [chloroplast] + Adenosine 5-triphosphate [chloroplast] + 3 H+, proton [chloroplast] + 0.0328775 prot_G01552 [chloroplast] + 0.032 prot_G01563 [chloroplast] + 0.00481268 prot_G01593 [chloroplast] + 0.0162728 prot_G01650 [chloroplast] + 0.0149979 prot_P56759 [chloroplast] + 0.00568091 prot_P56760 [chloroplast] -> Adenosine 5-diphosphate [chloroplast] + Orthophosphate [chloroplast] + 4 H+, proton [thylakoidLumen]
   Genes: ATws_4_CG10120 and ATws_4_CG10130 and ATws_4_CG10350 and ATws_4_CG10360 and AtCg00130 and AtCg00140

191. ATPase, EC 3.6.3.14
   Adenosine 5-diphosphate [chloroplast] + Orthophosphate [chloroplast] + 4 H+, proton [thylakoidLumen] + 0.0328775 prot_G01550 [chloroplast] + 0.032 prot_G01563 [chloroplast] + 0.0162728 prot_G01569 [chloroplast] + 0.00481268 prot_G01593 [chloroplast] + 0.0149979 prot_P56759 [chloroplast] + 0.00568091 prot_P56760 [chloroplast] -> H2O, water [chloroplast] + Adenosine 5-triphosphate [chloroplast] + 3 H+, proton [chloroplast]
   Genes: ATws_4_CG10050 and ATws_4_CG10190 and ATws_4_CG10350 and ATws_4_CG10360 and AtCg00130 and AtCg00140

192. ATPase (reversible), EC 3.6.3.14
   H2O, water [chloroplast] + Adenosine 5-triphosphate [chloroplast] + 3 H+, proton [chloroplast] + 0.0328775 prot_G01550 [chloroplast] + 0.032 prot_G01563 [chloroplast] + 0.0162728 prot_G01569 [chloroplast] + 0.00481268 prot_G01593 [chloroplast] + 0.0149979 prot_P56759 [chloroplast] + 0.00568091 prot_P56760 [chloroplast] -> Adenosine 5-diphosphate [chloroplast] + Orthophosphate [chloroplast] + 4 H+, proton [thylakoidLumen]
   Genes: ATws_4_CG10050 and ATws_4_CG10190 and ATws_4_CG10350 and ATws_4_CG10360 and AtCg00130 and AtCg00140